One subsystem of model (lightning-sagar/NRNB_demo), a genome-scale metabolic model of an organism or community that the file does not name: 35 reactions and 39 genes.
The model file names no subsystems; reactions are grouped by the subsystem or pathway that their identifiers have in BiGG, VMH, KEGG or MetaCyc, so a group may be only a fragment of its pathway.

- N2-Acetyl-L-ornithine + H2O → Acetate + Ornithine in the cytosol. Acetylornithine deacetylase (EC 3.5.1.14, 3.5.1.16), encoded by NC_000913_3_3877. Rhea 15941, 15942; KEGG R00669; MetaNetX MNXR95377.
- Carbamoyl phosphate + Ornithine ⇌ L-Citrulline + H+ + Phosphate in the cytosol. Ornithine carbamoyltransferase (EC 2.1.3.3), encoded by NC_000913_3_269 or NC_000913_3_2819 or NC_000913_3_4166. Rhea 19513, 19514; KEGG R01398; MetaNetX MNXR102137.
- L-Aspartate + ATP + L-Citrulline → AMP + N(omega)-(L-Arginino)succinate + H+ + Diphosphate in the cytosol. Argininosuccinate synthase (EC 6.3.4.5), encoded by NC_000913_3_3106 or NC_000913_3_3880. Rhea 10932, 10933; KEGG R01954; MetaNetX MNXR138060.
- N(omega)-(L-Arginino)succinate ⇌ L-Arginine + Fumarate in the cytosol. Argininosuccinate lyase (EC 4.3.2.1), encoded by NC_000913_3_3106 or NC_000913_3_3880. Rhea 24020, 24021; KEGG R01086; MetaNetX MNXR138059.
- L-Arginine + H+ → Agmatine + CO2 in the cytosol. Arginine decarboxylase (EC 4.1.1.19), encoded by NC_000913_3_2885 or NC_000913_3_4035. Rhea 17641, 17642; KEGG R00566; MetaNetX MNXR95940.
- Agmatine + H2O → Putrescine + Urea in the cytosol. Agmatinase (EC 3.5.3.11), encoded by NC_000913_3_2884. Rhea 13929, 13930; KEGG R01157; MetaNetX MNXR95554.
- 2-Oxoglutarate + Putrescine → 4-Aminobutanal + L-Glutamate in the cytosol. Putrescine Transaminase (EC 2.6.1.29, 2.6.1.82), encoded by NC_000913_3_3013. Rhea 23816, 23817; KEGG R01155; MetaNetX MNXR103337.
- 4-Aminobutanal + H2O + Nicotinamide adenine dinucleotide → 4-Aminobutanoate + 2 H+ + Nicotinamide adenine dinucleotide - reduced in the cytosol. Aminobutyraldehyde dehydrogenase (EC 1.2.1.-, 1.2.1.19, 1.2.1.3), encoded by NC_000913_3_1421. Rhea 19105, 19106; KEGG R02549; MetaNetX MNXR95191.
- 4-Aminobutanoate + 2-Oxoglutarate → L-Glutamate + Succinic semialdehyde in the cytosol. 4-aminobutyrate transaminase (EC 2.6.1.19), encoded by NC_000913_3_1278 or NC_000913_3_2617. Rhea 23352, 23353; KEGG R01648; MetaNetX MNXR95186.
- Acetyl-CoA + L-Glutamate → N-Acetyl-L-glutamate + Coenzyme A + H+ in the cytosol. N-acetylglutamate synthase (EC 2.3.1.1), encoded by NC_000913_3_2767. Rhea 24292, 24293; KEGG R00259; MetaNetX MNXR95259.
- N-Acetyl-L-glutamate + ATP → N-Acetyl-L-glutamyl 5-phosphate + ADP in the cytosol. Acetylglutamate kinase (EC 2.7.2.8), encoded by NC_000913_3_3879. Rhea 14629, 14630; KEGG R02649; MetaNetX MNXR95256.
- N-Acetyl-L-glutamate 5-semialdehyde + Nicotinamide adenine dinucleotide phosphate + Phosphate ⇌ N-Acetyl-L-glutamyl 5-phosphate + H+ + Nicotinamide adenine dinucleotide phosphate - reduced in the cytosol. N-acetyl-g-glutamyl-phosphate reductase (EC 1.2.1.38), encoded by NC_000913_3_3878. Rhea 21588, 21589; KEGG R03443; MetaNetX MNXR95530.
- N2-Acetyl-L-ornithine + 2-Oxoglutarate ⇌ N-Acetyl-L-glutamate 5-semialdehyde + L-Glutamate in the cytosol. Acetylornithine transaminase (EC 2.6.1.11), encoded by NC_000913_3_1278 or NC_000913_3_1726 or NC_000913_3_2617 or NC_000913_3_3289. Rhea 18049, 18050; KEGG R02283; MetaNetX MNXR95388.
- N-Acetyl-L-glutamate 5-semialdehyde + H2O → Acetate + L-Glutamate 5-semialdehyde in the cytosol. N-acetylornithine deacetylase, encoded by NC_000913_3_3877. Rhea 30503, 30504; MetaNetX MNXR101860.
- L-Glutamate 5-semialdehyde → 1-Pyrroline-5-carboxylate + H2O + H+ in the cytosol. L-glutamate 5-semialdehyde dehydratase (spontaneous), spontaneous (no gene). Rhea 28234, 28235; KEGG R03314; MetaNetX MNXR99897.
- 1-Pyrroline-5-carboxylate + 2 H2O + Nicotinamide adenine dinucleotide → L-Glutamate + H+ + Nicotinamide adenine dinucleotide - reduced in the cytosol. 1-pyrroline-5-carboxylate dehydrogenase (EC 1.2.1.88, 1.5.1.12), encoded by NC_000913_3_990. Rhea 16417, 16418; KEGG R00707; MetaNetX MNXR102301.
- ATP + L-Glutamate → ADP + L-Glutamate 5-phosphate in the cytosol. Glutamate 5-kinase (EC 2.7.2.11), encoded by NC_000913_3_235. Rhea 14877, 14878; KEGG R00239; MetaNetX MNXR100277.
- L-Glutamate 5-phosphate + H+ + Nicotinamide adenine dinucleotide phosphate - reduced → L-Glutamate 5-semialdehyde + Nicotinamide adenine dinucleotide phosphate + Phosphate in the cytosol. Glutamate-5-semialdehyde dehydrogenase (EC 1.2.1.41), encoded by NC_000913_3_236. Rhea 19541, 19542; KEGG R03313; MetaNetX MNXR99896.
- 2-keto-4-methylthiobutyrate + L-Glutamate → 2-Oxoglutarate + L-Methionine in the cytosol. 2-keto-4-methylthiobutyrate transamination (EC 2.6.1.5, 2.6.1.57), encoded by NC_000913_3_3969. Rhea 25796, 25797; KEGG R07396; MetaNetX MNXR95923.
- 2-Oxoglutarate + N2-Succinyl-L-ornithine → L-Glutamate + N2-Succinyl-L-glutamate 5-semialdehyde in the cytosol. Succinylornithine transaminase (EC 2.6.1.81), encoded by NC_000913_3_1726. Rhea 16953, 16954; KEGG R04217; MetaNetX MNXR104477.
- H2O + Nicotinamide adenine dinucleotide + N2-Succinyl-L-glutamate 5-semialdehyde → 2 H+ + Nicotinamide adenine dinucleotide - reduced + N2-Succinyl-L-glutamate in the cytosol. Succinylglutamic semialdehyde dehydrogenase (EC 1.2.1.71), encoded by NC_000913_3_1724. Rhea 10812, 10813; KEGG R05049; MetaNetX MNXR104368.
- H2O + N2-Succinyl-L-glutamate → L-Glutamate + Succinate in the cytosol. Succinylglutamate desuccinylase (EC 3.5.1.96), encoded by NC_000913_3_1722. Rhea 15169, 15170; KEGG R00411; MetaNetX MNXR104362.
- 1-Pyrroline-5-carboxylate + 2 H+ + Nicotinamide adenine dinucleotide phosphate - reduced → Nicotinamide adenine dinucleotide phosphate + L-Proline in the cytosol. Pyrroline-5-carboxylate reductase (EC 1.5.1.2), encoded by NC_000913_3_379. Rhea 14109, 14110; KEGG R01251; MetaNetX MNXR102302.
- Flavin adenine dinucleotide oxidized + L-Proline → 1-Pyrroline-5-carboxylate + Flavin adenine dinucleotide reduced + H+ in the cytosol. Proline dehydrogenase (EC 1.5.-.-, 1.5.99.8), encoded by NC_000913_3_990. Rhea 26124, 26125; KEGG R10507; MetaNetX MNXR103187.
- L-Proline + Ubiquinone-8 → 1-Pyrroline-5-carboxylate + H+ + Ubiquinol-8 in the cytosol. Proline dehydrogenase (q8), encoded by NC_000913_3_990.
- H2O + Nicotinamide adenine dinucleotide + Succinic semialdehyde → 2 H+ + Nicotinamide adenine dinucleotide - reduced + Succinate in the cytosol. Succinate-semialdehyde dehydrogenase (NAD) (EC 1.2.1.16, 1.2.1.24), encoded by NC_000913_3_1501 or NC_000913_3_2616. Rhea 13217, 13218; KEGG R00713; MetaNetX MNXR104540.
- H2O + Nicotinamide adenine dinucleotide phosphate + Succinic semialdehyde → 2 H+ + Nicotinamide adenine dinucleotide phosphate - reduced + Succinate in the cytosol. Succinate-semialdehyde dehydrogenase (NADP) (EC 1.2.1.16, 1.2.1.79), encoded by NC_000913_3_1501 or NC_000913_3_2616. Rhea 13213, 13214; KEGG R00714; MetaNetX MNXR104541.
- L-Arginine + Succinyl-CoA → Coenzyme A + H+ + N2-Succinyl-L-arginine in the cytosol. Arginine succinyltransferase (EC 2.3.1.109), encoded by NC_000913_3_1725. Rhea 15185, 15186; KEGG R00832; MetaNetX MNXR96115.
- 2 H2O + 2 H+ + N2-Succinyl-L-arginine → CO2 + 2 Ammonium + N2-Succinyl-L-ornithine in the cytosol. Succinylarginine dihydrolase (EC 3.5.3.23), encoded by NC_000913_3_1723. Rhea 19533, 19534; KEGG R04189; MetaNetX MNXR104239.
- H+ + Ornithine → CO2 + Putrescine in the cytosol. Ornithine Decarboxylase (EC 4.1.1.17), encoded by NC_000913_3_2910 or NC_000913_3_675. Rhea 22964, 22965; KEGG R00670; MetaNetX MNXR102209.
- H2O + L-Prolinylglycine → Glycine + L-Proline in the cytosol. Aminopeptidase (pro-gly), encoded by NC_000913_3_228 or NC_000913_3_2490 or NC_000913_3_4172 or NC_000913_3_908. Rhea 28799, 28800; MetaNetX MNXR95829.
- L-Arginine + H+ → Agmatine + CO2 in the periplasm. Arginine decarboxylase (EC 4.1.1.19), encoded by NC_000913_3_2885. Rhea 17641, 17642; KEGG R00566; MetaNetX MNXR95940.
- 2 ATP + L-Glutamine + H2O + Bicarbonate → 2 ADP + Carbamoyl phosphate + L-Glutamate + 2 H+ + Phosphate in the cytosol. Carbamoyl-phosphate synthase (glutamine-hydrolysing) (EC 6.3.5.5), encoded by NC_000913_3_30 or NC_000913_3_31 or (NC_000913_3_30 and NC_000913_3_31). Rhea 18633, 18634; KEGG R00575; MetaNetX MNXR96485.
- Glutathionylspermidine + H2O → Reduced glutathione + Spermidine in the cytosol. Glutathionylspermidine amidase (EC 3.5.1.-, 3.5.1.78), encoded by NC_000913_3_2932 or NC_000913_3_4103. Rhea 17173, 17174; KEGG R01918; MetaNetX MNXR100437.
- ATP + Reduced glutathione + Spermidine → ADP + Glutathionylspermidine + H+ + Phosphate in the cytosol. Glutathionylspermidine synthetase (EC 6.3.1.8, 6.3.1.9), encoded by NC_000913_3_2932 or NC_000913_3_4103. Rhea 21272, 21273; KEGG R01917; MetaNetX MNXR100438.

Genes: NC_000913_3_1278, NC_000913_3_2617, NC_000913_3_1421, NC_000913_3_3879, NC_000913_3_2767, NC_000913_3_3877, NC_000913_3_1726, NC_000913_3_3289, NC_000913_3_2884, NC_000913_3_3878, NC_000913_3_228, NC_000913_3_2490, NC_000913_3_4172, NC_000913_3_908, NC_000913_3_2885, NC_000913_3_4035, NC_000913_3_3106, NC_000913_3_3880, NC_000913_3_1725, NC_000913_3_30, NC_000913_3_31, NC_000913_3_236, NC_000913_3_235, NC_000913_3_2932, NC_000913_3_4103, NC_000913_3_269, NC_000913_3_2819, NC_000913_3_4166, NC_000913_3_2910, NC_000913_3_675, NC_000913_3_990, NC_000913_3_379, NC_000913_3_3013, NC_000913_3_1723, NC_000913_3_1722, NC_000913_3_1724, NC_000913_3_1501, NC_000913_3_2616, NC_000913_3_3969

Subsystem: Arginine and proline metabolism